pentose phosphate pathway (partial) in Anaerostipes caccae L1-92
Subsystem of Generated by homology with MetaCyc database (JunGeng/Microbiota-D3), a genome-scale metabolic model of Anaerostipes caccae L1-92. It holds 3 reactions and 4 genes.

1. ribulose-phosphate 3-epimerase;ribulose phosphate 3-epimerase;pentose-5-phosphate 3-epimerase, EC 5.1.3.1
   D-ribulose 5-phosphate ⇌ D-xylulose 5-phosphate  (system)
   Genes: rpe or WP_156340668.1

2. transketolase;D-fructose 6-phosphate:D-glyceraldehyde-3-phosphate glycolaldehydetransferase, EC 2.2.1.1
   D-erythrose 4-phosphate + D-xylulose 5-phosphate ⇌ beta-D-fructofuranose 6-phosphate + D-glyceraldehyde 3-phosphate  (system)
   Genes: WP_006566542.1 or WP_039946704.1

3. transketolase;sedoheptulose-7-phosphate:D-glyceraldehyde-3-phosphate glycoaldehyde transferase, EC 2.2.1.1
   Sedoheptulose7-phosphate + D-glyceraldehyde 3-phosphate ⇌ ribose-5-phosphate + D-xylulose 5-phosphate  (system)
   Genes: WP_006566542.1 or WP_039946704.1

Genes: WP_006566542.1, WP_039946704.1, rpe, WP_156340668.1